1313.39228 (emmamglass/Bacterial_Pathogens_GENRE_Database): Glycolysis / Gluconeogenesis
Organism: an organism or community that the file does not name
27 reactions and 38 genes.
The model file names no subsystems; reactions are grouped by the subsystem or pathway that their identifiers have in BiGG, VMH, KEGG or MetaCyc, so a group may be only a fragment of its pathway.
The model names genes by KEGG entries, such as spd:SPD_0580. These are probably homologs, not this organism's own genes.

1. ATP:alpha-D-glucose 6-phosphotransferase (rxn38359_c), EC 2.7.1.1, 2.7.1.2
   ATP + ALPHA-D-GLUCOSE <=> 6-O-phosphonato-alpha-D-glucopyranose + ADP + H+  (cytosol)
   Genes: spd:SPD_0580 or sui:SSUJS14_0202 or myl:C3E77_01360 or fmo:C4N19_01680 or cbe:Cbei_4565

2. Protein-N(pai)-phosphohistidine:sugar N(pai)-phosphotransferase (rxn15363_c), EC 2.7.1.69
   Protein N-pros-phosphohistidine + ALPHA-D-GLUCOSE <=> Protein histidine + 6-O-phosphonato-alpha-D-glucopyranose  (cytosol)
   Genes: sjj:SPJ_1578

3. Protein-N(pai)-phosphohistidine:sugar N(pai)-phosphotransferase (rxn06860_c), EC 2.7.1.69
   Ursin + Protein N-pros-phosphohistidine <=> Arbutin-6P + Protein histidine  (cytosol)
   Genes: cbei:LF65_00757

4. Arbutin 6-phosphate glucohydrolase (rxn03481_c), EC 3.2.1.86
   Arbutin-6P + H2O <=> Quinol + beta-D-Glucose 6-phosphate  (cytosol)
   Genes: spn:SP_0578 or sni:INV104_02240 or sof:NCTC11214_02786 or snt:SPT_0751

5. Glucokinase (rxn33404_c), EC 2.7.1.1, 2.7.1.2
   ATP + beta-D-Glucose <=> beta-D-Glucose 6-phosphate + ADP + H+  (cytosol)
   Genes: spd:SPD_0580 or sui:SSUJS14_0202 or myl:C3E77_01360 or fmo:C4N19_01680 or cbe:Cbei_4565

6. Salicin 6-phosphate glucohydrolase (rxn03482_c), EC 3.2.1.86
   Salicin-6P + H2O <=> Saligenin + beta-D-Glucose 6-phosphate  (cytosol)
   Genes: spn:SP_0578 or sni:INV104_02240 or sof:NCTC11214_02786 or snt:SPT_0751

7. Glucose-6-Phosphate Isomerase (rxn34220_c), EC 5.1.3.15, 5.3.1.9
   D-glucose-6-phosphate <=> beta-D-Glucose 6-phosphate  (cytosol)
   Genes: snt:SPT_2081

8. Glucose-6-Phosphate Isomerase (rxn33486_c), EC 5.3.1.9
   beta-D-Glucose 6-phosphate <=> D-fructose-6-phosphate  (cytosol)
   Genes: snt:SPT_2081

9. Protein-N(pai)-phosphohistidine:sugar N(pai)-phosphotransferase (rxn06678_c), EC 2.7.1.69
   Salicin + Protein N-pros-phosphohistidine <=> Salicin-6P + Protein histidine  (cytosol)
   Genes: cbei:LF65_00757

10. RXN-6182 (rxn38399_c), EC 5.3.1.9
   6-O-phosphonato-alpha-D-glucopyranose <=> 6-O-phosphonato-beta-D-fructofuranose  (cytosol)
   Genes: snt:SPT_2081

11. 6-phosphofructokinase (rxn38004_c), EC 2.7.1.11
   ATP + 6-O-phosphonato-beta-D-fructofuranose <=> 1,6-di-O-phosphonato-beta-D-fructofuranose + ADP + H+  (cytosol)
   Genes: spx:SPG_0822

12. 1,6-Diphosphofructose aldolase (rxn38097_c), EC 4.1.2.13
   1,6-di-O-phosphonato-beta-D-fructofuranose <=> Glycerone-phosphate + Glyceraldehyde3-phosphate  (cytosol)
   Genes: spn:SP_0605

13. Triosephosphate Isomerase (rxn33035_c), EC 5.3.1.1
   Glyceraldehyde3-phosphate <=> Glycerone-phosphate  (cytosol)
   Genes: spn:SP_1574

14. 3-phosphoglyceraldehyde dehydrogenase (rxn38113_c), EC 1.2.1.12, 1.2.1.59
   NAD + Phosphate + Glyceraldehyde3-phosphate <=> 1,3-Bisphospho-D-glycerate + NADH + H+  (cytosol)
   Genes: sjj:SPJ_2020

15. 3-PGK (rxn38257_c), EC 2.7.2.3
   ATP + 3-Phosphoglycerate <=> ADP + 1,3-Bisphospho-D-glycerate  (cytosol)
   Genes: dsd:GD606_04755 or spw:SPCG_0477

16. D-glyceraldehyde 3-phosphate:NADP+ oxidoreductase (rxn00779_c), EC 1.2.1.9
   H2O + NADP + Glyceraldehyde3-phosphate <=> NADPH + 2 H+ + 3-Phosphoglycerate  (cytosol)
   Genes: spd:SPD_1004

17. 2-Phospho-D-glycerate 2,3-phosphomutase (rxn35234_c), EC 5.4.2.1, 5.4.2.11, 5.4.2.12
   3-Phosphoglycerate <=> 2-Phospho-D-glycerate  (cytosol)
   Genes: spw:SPCG_1628

18. 14-3-2-protein (rxn37953_c), EC 4.2.1.11
   2-Phospho-D-glycerate <=> Phosphoenolpyruvate + H2O  (cytosol)
   Genes: spn:SP_1128

19. ATP:pyruvate 2-O-phosphotransferase (rxn35242_c), EC 2.7.1.40
   ADP + Phosphoenolpyruvate + H+ <=> ATP + Pyruvate  (cytosol)
   Genes: spv:SPH_1004

20. (S)-Lactate:NAD+ oxidoreductase (rxn34240_c), EC 1.1.1.27
   L-Lactate + NAD <=> NADH + Pyruvate + H+  (cytosol)
   Genes: spn:SP_1220

21. pyruvate dehydrogenase E1 component alpha subunit (rxn31361_c), EC 1.2.4.1, 2.2.1.6, 4.1.1.1
   TPP + Pyruvate + H+ => 2-Hydroxyethyl-ThPP + CO2  (cytosol)
   Genes: spn:SP_1164 or spn:SP_1163 or spn:SP_0446 or spn:SP_0445

22. 2-(alpha-Hydroxyethyl)thiamine diphosphate:lipoamide (rxn34254_c), EC 1.2.4.1
   Lipoamide + 2-Hydroxyethyl-ThPP <=> TPP + S-Acetyldihydrolipoamide  (cytosol)
   Genes: spn:SP_1164 or spn:SP_1163

23. DIHYDLIPACETRANS-RXN (rxn38077_c), EC 2.3.1.12
   Acetyl-CoA + Dihydrolipoamide <=> CoA + S-Acetyldihydrolipoamide  (cytosol)
   Genes: sne:SPN23F10660

24. ALCOHOL-DEHYDROG-RXN (rxn38034_c), EC 1.1.1.1, 1.1.1.71
   Ethanol + NAD <=> Acetaldehyde + NADH + H+  (cytosol)
   Genes: std:SPPN_10495 or spd:SPD_1834 or snx:SPNOXC19020 or spn:SP_0285 or spn:SP_1855

25. Phosphoglucomutase (rxn33867_c), EC 5.4.2.2, 5.4.2.5
   Glucose-1-phosphate <=> D-glucose-6-phosphate  (cytosol)
   Genes: spn:SP_1498 or salx:SALLE_v1c03860

26. Enzyme N6-(Dihydrolipoyl)Lysine:Nad+ Oxidoreductase; Dihydrolipoyl Dehydrogenase (rxn31329_c), EC 1.8.1.4
   Dihydrolipoamide-E + NAD <=> Enzyme N6-(lipoyl)lysine + NADH + H+  (cytosol)
   Genes: spp:SPP_1204

27. Aldose 1-epimerase (rxn34185_c), EC 5.1.3.3
   D-Glucose <=> beta-D-Glucose  (cytosol)
   Genes: spn:SP_0066 or ssv:SSU98_0443